One subsystem of M_xanthus_model_V5_2 (BondonMickael/M_xanthus-E_coli-Predation), a genome-scale metabolic model of an organism or community that the file does not name: 8 reactions and 9 genes.
The model file names no subsystems; reactions are grouped by the subsystem or pathway that their identifiers have in BiGG, VMH, KEGG or MetaCyc, so a group may be only a fragment of its pathway.

- Protein N-pros-phosphohistidine + L-Sorbose <=> L-Sorbose 1P + Protein histidine in the cytosol. Protein-N(pai)-phosphohistidine:sugar N(pai)-phosphotransferase (EC 2.7.1.69), encoded by MXAN_6533.
- ATP + D-fructose-1-phosphate => ADP + D-fructose-1,6-bisphosphate + H+ in the cytosol. ATP:D-fructose-1-phosphate 6-phosphotransferase (EC 2.7.1.56), encoded by MXAN_2372.
- L-Fuculose1-phosphate <=> Glycerone-phosphate + L-Lactaldehyde in the cytosol. L-Fuculose-1-phosphate lactaldehyde-lyase (EC 4.1.2.17), encoded by MXAN_6384.
- NAD + Sorbitol <=> D-Fructose + H+ + NADH in the cytosol. D-Glucitol:NAD+ 2-oxidoreductase (EC 1.1.1.14, 1.1.1.15), encoded by MXAN_6159.
- D-mannose-6-phosphate <=> D-Mannose1-phosphate in the cytosol. D-Mannose 6-phosphate 1,6-phosphomutase (EC 5.4.2.8), encoded by MXAN_6499 and MXAN_3503.
- GTP + D-Mannose1-phosphate => GDP-mannose + PPi in the cytosol. GTP:alpha-D-mannose-1-phosphate guanylyltransferase (EC 2.7.7.13), encoded by MXAN_6501.
- GDP-mannose => GDP-4-dehydro-D-rhamnose + H2O in the cytosol. GDP-mannose 4,6-hydro-lyase (GDP-4-dehydro-6-deoxy-D-mannose-forming) [c] (EC 4.2.1.47), encoded by MXAN_5327 and MXAN_5328.
- GDP + D-Mannose1-phosphate => GDP-mannose + Phosphate in the cytosol. GDP:D-mannose-1-phosphate guanylyltransferase (EC 2.7.7.22), encoded by MXAN_6501.

Subsystem: Fructose and mannose metabolism